One subsystem of Lactobacillus gallinarum strain An115 (Tjmoutinho/Lactobacillus), a genome-scale metabolic model of Lactobacillus gallinarum: 4 reactions and 2 genes.
The model file names no subsystems; reactions are grouped by the subsystem or pathway that their identifiers have in BiGG, VMH, KEGG or MetaCyc, so a group may be only a fragment of its pathway.

reaction | equation | compartment | EC | gene rule | PMID
Palmitoyl-CoA:retinol O-acyltransferase | Palmitoyl-CoA + Retinol <-> CoA + Retinol palmitate | cytosol | 2.3.1.76 | 52242_._7_._peg_._72 | -
Acyl-CoA:retinol O-acyltransferase | Retinol + Acyl-CoA <-> CoA + H+ + Retinyl ester | cytosol | 2.3.1.76 | 52242_._7_._peg_._72 | -
Retinol:NAD+ oxidoreductase | NAD + Retinol <-> NADH + H+ + Retinal | cytosol | 1.1.1.1, 1.1.1.105 | 52242_._7_._peg_._1377 | -
Palmitoyl-CoA:retinol O-acyltransferase | Palmitoyl-CoA + 11-cis-Retinol <-> CoA + 11-cis-Retinyl palmitate | cytosol | 2.3.1.76 | 52242_._7_._peg_._72 | -

Subsystem: Retinol metabolism